Glycerophospholipid metabolism in Mobiluncus mulieris ATCC 35243
Subsystem of EMBL GEMs Mobiluncus mulieris ATCC 35243, a genome-scale metabolic model of Mobiluncus mulieris ATCC 35243. It holds 47 reactions and 8 genes.
The model file names no subsystems; reactions are grouped by the subsystem or pathway that their identifiers have in BiGG, VMH, KEGG or MetaCyc, so a group may be only a fragment of its pathway.

1. 2-acyl-glycerophospho-ethanolamine acyltransferase (n-C12:0)
   2-Acyl-sn-glycero-3-phosphoethanolamine (n-C12:0) + ATP + Dodecanoate (n-C12:0) => AMP + Phosphatidylethanolamine (didodecanoyl, n-C12:0) + Diphosphate  (cytosol)

2. 2-acyl-glycerophospho-ethanolamine acyltransferase (n-C14:0)
   2-Acyl-sn-glycero-3-phosphoethanolamine (n-C14:0) + ATP + Tetradecanoate (n-C14:0) => AMP + Phosphatidylethanolamine (ditetradecanoyl, n-C14:0) + Diphosphate  (cytosol)

3. 2-acyl-glycerophospho-ethanolamine acyltransferase (n-C14:1)
   2-Acyl-sn-glycero-3-phosphoethanolamine (n-C14:1) + ATP + Tetradecenoate (n-C14:1) => AMP + Phosphatidylethanolamine (ditetradec-7-enoyl, n-C14:1) + Diphosphate  (cytosol)

4. 2-acyl-glycerophospho-ethanolamine acyltransferase (n-C16:0), EC 2.3.1.40
   2-Acyl-sn-glycero-3-phosphoethanolamine (n-C16:0) + ATP + Hexadecanoate (n-C16:0) => AMP + Phosphatidylethanolamine (dihexadecanoyl, n-C16:0) + Diphosphate  (cytosol)

5. 2-acyl-glycerophospho-ethanolamine acyltransferase (n-C18:0), EC 2.3.1.40
   2-Acyl-sn-glycero-3-phosphoethanolamine (n-C18:0) + ATP + Octadecanoate (n-C18:0) => AMP + Phosphatidylethanolamine (dioctadecanoyl, n-C18:0) + Diphosphate  (cytosol)

6. 2-acyl-glycerophospho-ethanolamine acyltransferase (n-C18:1)
   2-Acyl-sn-glycero-3-phosphoethanolamine (n-C18:1) + ATP + Octadecenoate (n-C18:1) => AMP + Phosphatidylethanolamine (dioctadec-11-enoyl, n-C18:1) + Diphosphate  (cytosol)

7. 2-acyl-glycerophospho-glycerol acyltransferase (n-C12:0)
   2-Acyl-sn-glycero-3-phosphoglycerol (n-C12:0) + ATP + Dodecanoate (n-C12:0) => AMP + Phosphatidylglycerol (didodecanoyl, n-C12:0) + Diphosphate  (cytosol)

8. 2-acyl-glycerophospho-glycerol acyltransferase (n-C14:1)
   2-Acyl-sn-glycero-3-phosphoglycerol (n-C14:1) + ATP + Tetradecenoate (n-C14:1) => AMP + Phosphatidylglycerol (ditetradec-7-enoyl, n-C14:1) + Diphosphate  (cytosol)

9. 2-acyl-glycerophospho-glycerol acyltransferase (n-C18:0)
   2-Acyl-sn-glycero-3-phosphoglycerol (n-C18:0) + ATP + Octadecanoate (n-C18:0) => AMP + Phosphatidylglycerol (dioctadecanoyl, n-C18:0) + Diphosphate  (cytosol)

10. Aldose reductase (acetol)
   Acetol + H+ + NADH => (R)-Propane-1,2-diol + NAD+  (cytosol)

11. Diacylglycerol kinase (n-C18:1)
   1,2-Diacyl-sn-glycerol (dioctadec-11-enoyl, n-C18:1) + ATP => ADP + H+ + 1,2-dioctadec-11-enoyl-sn-glycerol 3-phosphate  (cytosol)

12. CDP-diacylglycerol synthetase (n-C18:1), EC 2.7.7.41
   CTP + H+ + 1,2-dioctadec-11-enoyl-sn-glycerol 3-phosphate => CDP-1,2-dioctadec-11-enoylglycerol + Diphosphate  (cytosol)

13. Phosphatidylglycerol synthase (n-C18:1), EC 2.7.8.5
   CDP-1,2-dioctadec-11-enoylglycerol + Glycerol 3-phosphate => CMP + H+ + Phosphatidylglycerophosphate (dioctadec-11-enoyl, n-C18:1)  (cytosol)

14. Phosphatidylglycerol phosphate phosphatase (n-C18:1), EC 3.1.3.27
   H2O + Phosphatidylglycerophosphate (dioctadec-11-enoyl, n-C18:1) => Phosphatidylglycerol (dioctadec-11-enoyl, n-C18:1) + Phosphate  (cytosol)

15. Lysophospholipase L2 (2-acylglycerophosphoglycerol, n-C16:1)
   2-Acyl-sn-glycero-3-phosphoglycerol (n-C16:1) + H2O => Glycerophosphoglycerol + H+ + Hexadecenoate (n-C16:1)  (cytosol)

16. Glycerophosphodiester phosphodiesterase (Glycerophosphoglycerol), EC 3.1.4.46
   Glycerophosphoglycerol + H2O => Glycerol + Glycerol 3-phosphate + H+  (cytosol)
   Genes: F4555_RS07775

17. Glycerol-3-phosphate acyltransferase (C16:0), EC 2.3.1.15
   Glycerol 3-phosphate + Palmitoyl-ACP (n-C16:0ACP) => 1-hexadecanoyl-sn-glycerol 3-phosphate + Acyl carrier protein  (cytosol)

18. 1-hexadecanoyl-sn-glycerol 3-phosphate O-acyltransferase (n-C16:0), EC 2.3.1.51
   1-hexadecanoyl-sn-glycerol 3-phosphate + Palmitoyl-ACP (n-C16:0ACP) => Acyl carrier protein + 1,2-dihexadecanoyl-sn-glycerol 3-phosphate  (cytosol)
   Genes: WP_004012488.1

19. CDP-diacylglycerol synthetase (n-C16:0), EC 2.7.7.41
   CTP + H+ + 1,2-dihexadecanoyl-sn-glycerol 3-phosphate => CDP-1,2-dihexadecanoylglycerol + Diphosphate  (cytosol)
   Genes: WP_004012889.1

20. Phosphatidylglycerol synthase (n-C16:0), EC 2.7.8.5
   CDP-1,2-dihexadecanoylglycerol + Glycerol 3-phosphate => CMP + H+ + Phosphatidylglycerophosphate (dihexadecanoyl, n-C16:0)  (cytosol)
   Genes: WP_004011916.1

21. Phosphatidylglycerol phosphate phosphatase (n-C16:0), EC 3.1.3.27
   H2O + Phosphatidylglycerophosphate (dihexadecanoyl, n-C16:0) => Phosphatidylglycerol (dihexadecanoyl, n-C16:0) + Phosphate  (cytosol)

22. Glycerol-3-phosphate acyltransferase (C16:1), EC 2.3.1.15
   Glycerol 3-phosphate + Cis-hexadec-9-enoyl-[acyl-carrier protein] (n-C16:1) => 1-hexadec-9-enoyl-sn-glycerol 3-phosphate + Acyl carrier protein  (cytosol)

23. 1-hexadec-7-enoyl-sn-glycerol 3-phosphate O-acyltransferase (n-C16:1), EC 2.3.1.51
   1-hexadec-9-enoyl-sn-glycerol 3-phosphate + Cis-hexadec-9-enoyl-[acyl-carrier protein] (n-C16:1) => Acyl carrier protein + 1,2-dihexadec-9-enoyl-sn-glycerol 3-phosphate  (cytosol)

24. CDP-diacylglycerol synthetase (n-C16:1), EC 2.7.7.41
   CTP + H+ + 1,2-dihexadec-9-enoyl-sn-glycerol 3-phosphate => CDP-1,2-dihexadec-9-enoylglycerol + Diphosphate  (cytosol)

25. Phosphatidylglycerol synthase (n-C16:1), EC 2.7.8.5
   CDP-1,2-dihexadec-9-enoylglycerol + Glycerol 3-phosphate => CMP + H+ + Phosphatidylglycerophosphate (dihexadec-9-enoyl, n-C16:1)  (cytosol)

26. Phosphatidylglycerol phosphate phosphatase (n-C16:1), EC 3.1.3.27
   H2O + Phosphatidylglycerophosphate (dihexadec-9-enoyl, n-C16:1) => Phosphatidylglycerol (dihexadec-9-enoyl, n-C16:1) + Phosphate  (cytosol)

27. Glycerol-3-phosphate dehydrogenase (NAD), EC 1.1.1.94
   Glycerol 3-phosphate + NAD+ <=> Dihydroxyacetone phosphate + H+ + NADH  (cytosol)
   Genes: WP_004012766.1 or WP_004012987.1 or WP_004013324.1

28. 2-acyl-glycerophospho-ethanolamine acyltransferase (n-C16:1)
   2-Acyl-sn-glycero-3-phosphoethanolamine (n-C16:1) + ATP + Hexadecenoate (n-C16:1) => AMP + Phosphatidylethanolamine (dihexadec-9enoyl, n-C16:1) + Diphosphate  (cytosol)

29. Phosphatidylglycerol phosphate phosphatase (periplasm, n-C16:0), EC 3.1.3.27
   H2O + Phosphatidylglycerophosphate (dihexadecanoyl, n-C16:0) => Phosphatidylglycerol (dihexadecanoyl, n-C16:0) + Phosphate  (periplasm)

30. Cardiolipin synthase (periplasmic, n-C16:0)
   2 Phosphatidylglycerol (dihexadecanoyl, n-C16:0) <=> Cardiolipin (tetrahexadecanoyl, n-C16:0) + Glycerol  (periplasm)
   Genes: WP_004012652.1

31. Cardiolipin hydrolase (periplasm, n-C16:0)
   Cardiolipin (tetrahexadecanoyl, n-C16:0) + H2O => H+ + 1,2-dihexadecanoyl-sn-glycerol 3-phosphate + Phosphatidylglycerol (dihexadecanoyl, n-C16:0)  (periplasm)

32. Phospholipase A2 (phosphatidate, n-C16:0) (periplasm), EC 3.1.1.4
   H2O + 1,2-dihexadecanoyl-sn-glycerol 3-phosphate => 1-hexadecanoyl-sn-glycerol 3-phosphate + H+ + Hexadecanoate (n-C16:0)  (periplasm)

33. Lysophospholipase L1 (2-acylglycerophosphotidate, n-C16:0) (periplasm), EC 3.1.1.5
   1-hexadecanoyl-sn-glycerol 3-phosphate + H2O => Glycerol 3-phosphate + H+ + Hexadecanoate (n-C16:0)  (periplasm)

34. Cardiolipin synthase (periplasmic, n-C18:1)
   2 Phosphatidylglycerol (dioctadec-11-enoyl, n-C18:1) <=> Cardiolipin (tetraoctadec-11-enoyl, n-C18:1) + Glycerol  (periplasm)
   Genes: WP_004012652.1

35. Cardiolipin hydrolase (periplasm, n-C18:1)
   Cardiolipin (tetraoctadec-11-enoyl, n-C18:1) + H2O => H+ + 1,2-dioctadec-11-enoyl-sn-glycerol 3-phosphate + Phosphatidylglycerol (dioctadec-11-enoyl, n-C18:1)  (periplasm)

36. Phosphatidate phosphatase (periplasmic, n-C18:1)
   H2O + 1,2-dioctadec-11-enoyl-sn-glycerol 3-phosphate => 1,2-Diacyl-sn-glycerol (dioctadec-11-enoyl, n-C18:1) + Phosphate  (periplasm)

37. Phospholipase A1 (phosphatidylethanolamine, n-C12:0) (periplasm)
   H2O + Phosphatidylethanolamine (didodecanoyl, n-C12:0) => 2-Acyl-sn-glycero-3-phosphoethanolamine (n-C12:0) + Dodecanoate (n-C12:0) + H+  (periplasm)

38. Phospholipase A1 (phosphatidylethanolamine, n-C14:0) (periplasm)
   H2O + Phosphatidylethanolamine (ditetradecanoyl, n-C14:0) => 2-Acyl-sn-glycero-3-phosphoethanolamine (n-C14:0) + H+ + Tetradecanoate (n-C14:0)  (periplasm)

39. Phospholipase A1 (phosphatidylethanolamine, n-C14:1) (periplasm)
   H2O + Phosphatidylethanolamine (ditetradec-7-enoyl, n-C14:1) => 2-Acyl-sn-glycero-3-phosphoethanolamine (n-C14:1) + H+ + Tetradecenoate (n-C14:1)  (periplasm)

40. Phospholipase A1 (phosphatidylethanolamine, n-C16:0) (periplasm), EC 3.1.1.32
   H2O + Phosphatidylethanolamine (dihexadecanoyl, n-C16:0) => 2-Acyl-sn-glycero-3-phosphoethanolamine (n-C16:0) + H+ + Hexadecanoate (n-C16:0)  (periplasm)

41. Phospholipase A1 (phosphatidylethanolamine, n-C16:1) (periplasm)
   H2O + Phosphatidylethanolamine (dihexadec-9enoyl, n-C16:1) => 2-Acyl-sn-glycero-3-phosphoethanolamine (n-C16:1) + H+ + Hexadecenoate (n-C16:1)  (periplasm)

42. Phospholipase A1 (phosphatidylethanolamine, n-C18:0) (periplasm), EC 3.1.1.32
   H2O + Phosphatidylethanolamine (dioctadecanoyl, n-C18:0) => 2-Acyl-sn-glycero-3-phosphoethanolamine (n-C18:0) + H+ + Octadecanoate (n-C18:0)  (periplasm)

43. Phospholipase A1 (phosphatidylethanolamine, n-C18:1) (periplasm)
   H2O + Phosphatidylethanolamine (dioctadec-11-enoyl, n-C18:1) => 2-Acyl-sn-glycero-3-phosphoethanolamine (n-C18:1) + H+ + Octadecenoate (n-C18:1)  (periplasm)

44. Phospholipase A1 (phosphatidylglycerol, n-C12:0) (periplasm)
   H2O + Phosphatidylglycerol (didodecanoyl, n-C12:0) => 2-Acyl-sn-glycero-3-phosphoglycerol (n-C12:0) + Dodecanoate (n-C12:0) + H+  (periplasm)

45. Phospholipase A1 (phosphatidylglycerol, n-C14:1) (periplasm)
   H2O + Phosphatidylglycerol (ditetradec-7-enoyl, n-C14:1) => 2-Acyl-sn-glycero-3-phosphoglycerol (n-C14:1) + H+ + Tetradecenoate (n-C14:1)  (periplasm)

46. Phospholipase A1 (phosphatidylglycerol, n-C16:1) (periplasm)
   H2O + Phosphatidylglycerol (dihexadec-9-enoyl, n-C16:1) => 2-Acyl-sn-glycero-3-phosphoglycerol (n-C16:1) + H+ + Hexadecenoate (n-C16:1)  (periplasm)

47. Phospholipase A1 (phosphatidylglycerol, n-C18:0) (periplasm)
   H2O + Phosphatidylglycerol (dioctadecanoyl, n-C18:0) => 2-Acyl-sn-glycero-3-phosphoglycerol (n-C18:0) + H+ + Octadecanoate (n-C18:0)  (periplasm)

Genes: WP_004012488.1, WP_004012652.1, WP_004012889.1, WP_004012766.1, WP_004012987.1, WP_004013324.1, F4555_RS07775, WP_004011916.1